Butanoate metabolism - Neisseria meningitidis alpha710 (serogroup B)
KEGG pathway nmp00650
Organism: Neisseria meningitidis alpha710 (serogroup B) (Prokaryotes > Bacteria > Betaproteobacteria > Neisseria)
Projected from a reference pathway through KEGG orthologs, so not all of it need apply to this organism.
Class: Metabolism > Carbohydrate metabolism

Reactions:
- Succinate semialdehyde => Succinate. Succinate semialdehyde + NAD+ + H2O <=> Succinate + NADH + H+ (R00713, EC 1.2.1.16, 1.2.1.24). Catalysed by succinate-semialdehyde dehydrogenase / glutarate-semialdehyde dehydrogenase: NMBB_1056; succinate-semialdehyde dehydrogenase: NMBB_1497.
- Succinate semialdehyde => Succinate. Succinate semialdehyde + NADP+ + H2O <=> Succinate + NADPH + H+ (R00714, EC 1.2.1.16, 1.2.1.79). Catalysed by succinate-semialdehyde dehydrogenase / glutarate-semialdehyde dehydrogenase: NMBB_1056; succinate-semialdehyde dehydrogenase: NMBB_1497.
- Succinate <=> Fumarate. Quinone + Succinate <=> Hydroquinone + Fumarate (R02164, EC 1.3.5.1). Catalysed by succinate dehydrogenase flavoprotein subunit: NMBB_1679; succinate dehydrogenase iron-sulfur subunit: NMBB_1678; succinate dehydrogenase cytochrome b subunit: NMBB_1681; succinate dehydrogenase membrane anchor subunit: NMBB_1680.
- Pyruvate => (S)-2-Acetolactate. (S)-2-Acetolactate + CO2 <=> 2 Pyruvate (R00226, EC 2.2.1.6). Catalysed by acetolactate synthase I/II/III large subunit: NMBB_1806; acetolactate synthase I/III small subunit: NMBB_1805.
- (R)-Acetoin <=> (R,R)-Butane-2,3-diol. (R,R)-Butane-2,3-diol + NAD+ <=> (R)-Acetoin + NADH + H+ (R02946, EC 1.1.1.4). Catalysed by (R,R)-butanediol dehydrogenase / meso-butanediol dehydrogenase / diacetyl reductase: NMBB_0667.
- Diacetyl => (R)-Acetoin. (R)-Acetoin + NAD+ <=> Diacetyl + NADH + H+ (R02855, EC 1.1.1.303). Catalysed by (R,R)-butanediol dehydrogenase / meso-butanediol dehydrogenase / diacetyl reductase: NMBB_0667.
- meso-2,3-Butanediol <=> (S)-Acetoin. meso-2,3-Butanediol + NAD+ <=> (S)-Acetoin + NADH + H+ (R10504, EC 1.1.1.-). Catalysed by (R,R)-butanediol dehydrogenase / meso-butanediol dehydrogenase / diacetyl reductase: NMBB_0667.

Compounds on the reference map, across all species:
Pyruvate; Acetyl-CoA; L-Glutamate; 2-Oxoglutarate; Succinate; Succinyl-CoA; Fumarate; Methanol; Butanoyl-CoA; Acetoacetate; Acetone; Succinate semialdehyde; Butanoic acid; Acetoacetyl-CoA; 4-Aminobutanoate; (S)-3-Hydroxy-3-methylglutaryl-CoA; (R)-Malate; Diacetyl; (R)-Acetoin; Crotonoyl-CoA; 4-Hydroxybutanoic acid; (R)-3-Hydroxybutanoate; (S)-3-Hydroxybutanoyl-CoA; Maleic acid; Butanal; (S)-Acetoin; Propan-2-ol; Vinylacetyl-CoA; Glutaconyl-1-CoA; Butanoylphosphate; 2-Hydroxyglutarate; (R,R)-Butane-2,3-diol; (S,S)-Butane-2,3-diol; 2-Hydroxyglutaryl-CoA; (R)-3-Hydroxybutanoyl-CoA; (R)-3-((R)-3-Hydroxybutanoyloxy)butanoate; (S)-2-Acetolactate; 1-Butanol; Poly-beta-hydroxybutyrate; 3-Butynoate; 3-Butyn-1-al; 3-Butyn-1-ol; 4-Hydroxybutyryl-CoA; Methyl acetate; meso-2,3-Butanediol; Propane; Butane

Related pathways:
- Glycolysis / Gluconeogenesis; Citrate cycle (TCA cycle); Alanine, aspartate and glutamate metabolism; Arginine and proline metabolism; Pyruvate metabolism; Vitamin B6 metabolism
